One subsystem of AGORA2 Escherichia coli KTE153, a genome-scale metabolic model of Escherichia coli KTE153, version 2.01: 11 reactions and 10 genes.

1. 1-Phosphatidyl-1D-Myo-Inositol-3, 4-Bisphosphate 4-Phosphohydrolase, EC 3.1.3.66
   H2O + 1-phosphatidyl-1D-myo-inositol 3,4-bisphosphate(5-) => 1-phosphatidyl-1D-myo-inositol 3-phosphate(3-) + phosphate  (cytosol)
   Genes: WKA_RS01380

2. Inositol-1, 4, 5-Trisphosphate 3-Kinase
   ATP + 1D-myo-inositol 1,4,5-trisphosphate(6-) => ADP + H+ + 1D-myo-inositol 1,3,4,5-tetrakisphosphate(8-)  (cytosol)
   Genes: WKA_RS18120 or WP_000570571.1

3. Inositol-1, 3, 4, 5-Trisphosphate 5-Phosphatase
   H2O + 1D-myo-inositol 1,3,4,5-tetrakisphosphate(8-) => 1D-myo-inositol 1,3,4-trisphosphate(6-) + phosphate  (cytosol)
   Genes: WP_000589433.1

4. Inositol-1, 4, 5-Trisphosphate 5-Phosphatase
   H2O + 1D-myo-inositol 1,4,5-trisphosphate(6-) => (1R,2R,3R,4R,5R,6S)-2,3,5,6-tetrahydroxy-4-(phosphonatooxy)cyclohexyl phosphate + phosphate  (cytosol)
   Genes: WP_000589433.1

5. Myo-Inositol 1-Phosphatase, EC 3.1.3.25
   H2O + 1D-myo-inositol 1-phosphate(2-) => myo-inositol + phosphate  (cytosol)
   Genes: WKA_RS10200

6. Inositol-3, 4-Bisphosphate 4-Phosphatase, EC 3.1.3.66
   H2O + 1D-myo-Inositol 3,4-bisphosphate => 1D-myo-inositol 3-phosphate(2-) + phosphate  (cytosol)
   Genes: WKA_RS01380

7. Myo-Inositol 3-Phosphatase, EC 3.1.3.25
   H2O + 1D-myo-inositol 3-phosphate(2-) => myo-inositol + phosphate  (cytosol)
   Genes: WKA_RS10200

8. Myo-Inositol 4-Phosphatase, EC 3.1.3.25
   H2O + 1D-myo-inositol 4-phosphate(2-) => myo-inositol + phosphate  (cytosol)
   Genes: WKA_RS10200

9. myo-Inositol-hexakisphosphate 6-phosphohydrolase
   H2O + myo-inositol hexakisphosphate(12-) <=> myo-inositol 1,3,4,5,6-pentakisphosphate(10-) + phosphate  (cytosol)
   Genes: WKA_RS22430 or WP_001132964.1

10. Phosphatidylinositol-3,4,5-trisphosphate 3-phosphohydrolase
   H2O + 1-phosphatidyl-1D-myo-inositol 3,4,5-trisphosphate(7-) <=> phosphatidylinositol 4,5-bisphosphate + phosphate  (cytosol)
   Genes: WP_000491477.1

11. ATP:1-phosphatidyl-1D-myo-inositol-4-phosphate 5-phosphotransferase
   ATP + 1-phosphatidyl-1D-myo-inositol 4-phosphate(3-) <=> ADP + H+ + phosphatidylinositol 4,5-bisphosphate  (cytosol)
   Genes: WP_000193393.1 or WP_000818618.1

Genes: WKA_RS01380, WP_000589433.1, WKA_RS18120, WP_000570571.1, WKA_RS10200, WKA_RS22430, WP_001132964.1, WP_000491477.1, WP_000193393.1, WP_000818618.1

Subsystem: Inositol phosphate metabolism